A KEGG organism pathway
Organism: Arthrobacter sp. 7749 (Prokaryotes > Bacteria > Actinomycetota > Arthrobacter)
Projected from a reference pathway through KEGG orthologs, so not all of it need apply to this organism.

Reaction sequence 1
1. L-Aspartate => 4-Phospho-L-aspartate. ATP + L-Aspartate <=> ADP + 4-Phospho-L-aspartate (R00480, EC 2.7.2.4). Catalysed by aspartate kinase: CGQ24_17780.
2. 4-Phospho-L-aspartate => L-Aspartate 4-semialdehyde. L-Aspartate 4-semialdehyde + Orthophosphate + NADP+ <=> 4-Phospho-L-aspartate + NADPH + H+ (R02291, EC 1.2.1.11). Catalysed by aspartate-semialdehyde dehydrogenase: asd (CGQ24_06390).
3. L-Aspartate 4-semialdehyde <=> L-Homoserine. L-Homoserine + NAD+ <=> L-Aspartate 4-semialdehyde + NADH + H+ (R01773, EC 1.1.1.3). Catalysed by homoserine dehydrogenase: CGQ24_12570. Alternatively: L-Homoserine + NADP+ <=> L-Aspartate 4-semialdehyde + NADPH + H+ (R01775, EC 1.1.1.3). Catalysed by homoserine dehydrogenase: CGQ24_12570.
4. L-Homoserine => O-Phospho-L-homoserine. ATP + L-Homoserine <=> ADP + O-Phospho-L-homoserine (R01771, EC 2.7.1.39). Catalysed by homoserine kinase: CGQ24_12560.
5. O-Phospho-L-homoserine => L-Threonine. O-Phospho-L-homoserine + H2O <=> L-Threonine + Orthophosphate (R01466, EC 4.2.3.1). Catalysed by threonine synthase: CGQ24_12565.

Reaction sequence 2
1. Betaine => N,N-Dimethylglycine. Betaine + NADH + H+ + Oxygen <=> N,N-Dimethylglycine + NAD+ + Formaldehyde + H2O (R13016, EC 1.14.13.251). Catalysed by glycine betaine monooxygenase A: CGQ24_17750; glycine betaine monooxygenase B: CGQ24_17755.
2. N,N-Dimethylglycine => Sarcosine. N,N-Dimethylglycine + Tetrahydrofolate + Oxygen <=> Sarcosine + 5,10-Methylenetetrahydrofolate + Hydrogen peroxide (R01564, EC 1.5.3.10). Catalysed by dimethylglycine oxidase: CGQ24_17730.
3. Sarcosine => Glycine. Sarcosine + H2O + Oxygen <=> Glycine + Formaldehyde + Hydrogen peroxide (R00610, EC 1.5.3.1). Catalysed by sarcosine oxidase: CGQ24_01620, CGQ24_02040; sarcosine oxidase, subunit alpha: CGQ24_16460; sarcosine oxidase, subunit beta: CGQ24_16450; sarcosine oxidase, subunit delta: CGQ24_16455; sarcosine oxidase, subunit gamma: CGQ24_16465. Alternatively: Sarcosine + Tetrahydrofolate + Oxygen <=> Glycine + 5,10-Methylenetetrahydrofolate + Hydrogen peroxide (R12967, EC 1.5.3.24). Catalysed by sarcosine oxidase, subunit alpha: CGQ24_16460; sarcosine oxidase, subunit beta: CGQ24_16450; sarcosine oxidase, subunit delta: CGQ24_16455; sarcosine oxidase, subunit gamma: CGQ24_16465.
4. Glycine <=> L-Serine. 5,10-Methylenetetrahydrofolate + Glycine + H2O <=> Tetrahydrofolate + L-Serine (R00945, EC 2.1.2.1). Catalysed by glycine hydroxymethyltransferase: CGQ24_04940, CGQ24_15655, CGQ24_16445.
5. L-Serine => Pyruvate. L-Serine <=> Pyruvate + Ammonia (R00220, EC 4.3.1.17, 4.3.1.19). Catalysed by L-serine dehydratase: CGQ24_04945; threonine dehydratase: CGQ24_15390.

Reaction sequence 3
1. Choline => Betaine aldehyde. Choline + Oxygen <=> Betaine aldehyde + Hydrogen peroxide (R01022, EC 1.1.3.17). Catalysed by choline oxidase: CGQ24_15495.
2. Betaine aldehyde => Betaine. Betaine aldehyde + NAD+ + H2O <=> Betaine + NADH + 2 H+ (R02565, EC 1.2.1.8). Catalysed by betaine-aldehyde dehydrogenase: CGQ24_04980, CGQ24_15500. Alternatively: Betaine aldehyde + NADP+ + H2O <=> Betaine + NADPH + 2 H+ (R02566, EC 1.2.1.8). Catalysed by betaine-aldehyde dehydrogenase: CGQ24_04980, CGQ24_15500. Alternatively: Betaine aldehyde + Oxygen + H2O <=> Betaine + Hydrogen peroxide (R08211, EC 1.1.3.17). Catalysed by choline oxidase: CGQ24_15495.

Reaction sequence 4
1. 3-Phospho-D-glycerate <=> 3-Phosphonooxypyruvate. 3-Phospho-D-glycerate + NAD+ <=> 3-Phosphonooxypyruvate + NADH + H+ (R01513, EC 1.1.1.95). Catalysed by D-3-phosphoglycerate dehydrogenase / 2-oxoglutarate reductase: CGQ24_11960.
2. 3-Phosphonooxypyruvate <=> O-Phospho-L-serine. O-Phospho-L-serine + 2-Oxoglutarate <=> 3-Phosphonooxypyruvate + L-Glutamate (R04173, EC 2.6.1.52). Catalysed by phosphoserine aminotransferase: CGQ24_16650.
3. O-Phospho-L-serine => L-Serine. O-Phospho-L-serine + H2O <=> L-Serine + Orthophosphate (R00582, EC 3.1.3.3). Catalysed by phosphoserine phosphatase: serB (CGQ24_11015).

Reaction sequence 5
1. Glycine + Lipoylprotein <=> [Protein]-S8-aminomethyldihydrolipoyllysine + CO2 (R03425, EC 1.4.4.2). Catalysed by glycine cleavage system P protein (glycine dehydrogenase): gcvP (CGQ24_04920).
2. [Protein]-S8-aminomethyldihydrolipoyllysine + Tetrahydrofolate <=> Dihydrolipoylprotein + 5,10-Methylenetetrahydrofolate + Ammonia (R04125, EC 2.1.2.10). Catalysed by glycine cleavage system T protein (aminomethyltransferase): gcvT (CGQ24_04925).
3. Dihydrolipoylprotein => Lipoylprotein. Dihydrolipoylprotein + NAD+ <=> Lipoylprotein + NADH + H+ (R03815, EC 1.8.1.4). Catalysed by dihydrolipoyl dehydrogenase: lpdA (CGQ24_07955).
4. From the substrate of step 2: Glycine + Tetrahydrofolate => Ammonia + 5,10-Methylenetetrahydrofolate. Glycine + Tetrahydrofolate + NAD+ <=> 5,10-Methylenetetrahydrofolate + Ammonia + CO2 + NADH + H+ (R01221, EC 1.4.1.27). Catalysed by glycine cleavage system P protein (glycine dehydrogenase): gcvP; dihydrolipoyl dehydrogenase: lpdA; glycine cleavage system T protein (aminomethyltransferase): gcvT; glycine cleavage system H protein: gcvH (CGQ24_04930).

Further reactions
  L-Serine + L-Homocysteine => L-Cystathionine. L-Serine + L-Homocysteine <=> L-Cystathionine + H2O (R01290, EC 4.2.1.22). Catalysed by cystathionine beta-synthase: CGQ24_06295.
  L-Threonine <=> Glycine. L-Threonine <=> Glycine + Acetaldehyde (R00751, EC 4.1.2.48). Catalysed by threonine aldolase: CGQ24_08435.
  Glycine <=> L-2-Amino-3-oxobutanoic acid. Acetyl-CoA + Glycine <=> CoA + L-2-Amino-3-oxobutanoic acid (R00371, EC 2.3.1.29). Catalysed by glycine C-acetyltransferase: CGQ24_14780.
  Aminoacetone => Methylglyoxal. Aminoacetone + H2O + Oxygen <=> Methylglyoxal + Ammonia + Hydrogen peroxide (R02529, EC 1.4.3.21). Catalysed by primary-amine oxidase: CGQ24_02555, CGQ24_05005.
  Glycine <=> Glyoxylate. Glycine + 2-Oxoglutarate <=> Glyoxylate + L-Glutamate (R00372, EC 2.6.1.44). Catalysed by alanine-glyoxylate transaminase / serine-glyoxylate transaminase / serine-pyruvate transaminase: CGQ24_02980.
  Creatine => Sarcosine. Creatine + H2O <=> Sarcosine + Urea (R01566, EC 3.5.3.3). Catalysed by creatinase: CGQ24_16395.
  Glycine <=> L-Allothreonine. L-Allothreonine <=> Glycine + Acetaldehyde (R06171, EC 4.1.2.48). Catalysed by threonine aldolase: CGQ24_08435.
  L-Threonine => 2-Oxobutanoate. L-Threonine <=> 2-Oxobutanoate + Ammonia (R00996, EC 4.3.1.19). Catalysed by threonine dehydratase: CGQ24_15390.
  L-Threonine => L-2-Amino-3-oxobutanoic acid. L-Threonine + NAD+ <=> L-2-Amino-3-oxobutanoic acid + NADH + H+ (R01465, EC 1.1.1.103). Catalysed by threonine 3-dehydrogenase: CGQ24_14785.
  L-Serine <=> Hydroxypyruvate. L-Serine + Pyruvate <=> Hydroxypyruvate + L-Alanine (R00585, EC 2.6.1.51). Catalysed by alanine-glyoxylate transaminase / serine-glyoxylate transaminase / serine-pyruvate transaminase: CGQ24_02980.
  L-Serine <=> Glycine. L-Serine + Glyoxylate <=> Hydroxypyruvate + Glycine (R00588, EC 2.6.1.45). Catalysed by alanine-glyoxylate transaminase / serine-glyoxylate transaminase / serine-pyruvate transaminase: CGQ24_02980.
  D-Serine <=> Pyruvate. D-Serine <=> Pyruvate + Ammonia (R00221, EC 4.3.1.18). Catalysed by D-serine dehydratase: CGQ24_01635.
  L-Serine => L-Cysteine. L-Serine + Hydrogen sulfide <=> L-Cysteine + H2O (R00891, EC 4.2.1.22). Catalysed by cystathionine beta-synthase: CGQ24_06295.
  L-Serine => L-Tryptophan. L-Serine + Indoleglycerol phosphate <=> L-Tryptophan + D-Glyceraldehyde 3-phosphate + H2O (R02722, EC 4.2.1.20). Catalysed by tryptophan synthase alpha chain: CGQ24_08665; tryptophan synthase beta chain: trpB (CGQ24_08660).
  D-Glycerate => 2-Phospho-D-glycerate. D-Glycerate + ATP <=> 2-Phospho-D-glycerate + ADP (R08572, EC 2.7.1.165). Catalysed by glycerate 2-kinase: CGQ24_00655, CGQ24_01045, CGQ24_01700, CGQ24_02395.
  2-Phospho-D-glycerate <=> 3-Phospho-D-glycerate (R01518, EC 5.4.2.11). Catalysed by 2,3-bisphosphoglycerate-dependent phosphoglycerate mutase: CGQ24_16945.

Name of this pathway: Glycine, serine and threonine metabolism - Arthrobacter sp. 7749
KEGG pathway artq00260
Class: Metabolism > Amino acid metabolism

Serine is derived from 3-phospho-D-glycerate, an intermediate of glycolysis, and glycine is derived from serine. Threonine is an essential amino acid, which animals cannot synthesize. In bacteria and plants, threonine is derived from aspartate.

Modules complete in this genome
  Serine biosynthesis, glycerate-3P => serine (M00020)
  Threonine biosynthesis, aspartate => homoserine => threonine (M00018)
  Betaine biosynthesis, choline => betaine (M00555)
  Glycine cleavage system (M00621)
  Betaine degradation, bacteria, betaine => pyruvate (M00975)
